Organism: Mus musculus
Category: Metabolite Pathway / Metabolic

Reactions among these elements
1. Dihydroxyacetone phosphate + NADH => Glycerol 3-phosphate + NAD; catalysed by Glycerol-3-phosphate dehydrogenase [NAD(+)], cytoplasmic (Gpd1)
2. cis-Vaccenoyl-CoA + Glycerol 3-phosphate => Coenzyme A + LysoPA(18:1(11Z)/0:0); catalysed by Glycerol-3-phosphate acyltransferase (Gpam), glycerol-3-phosphate acyltransferase
3. LysoPA(18:1(11Z)/0:0) + Osbondoyl-CoA => Coenzyme A + PA(18:1(11Z)/22:5(4Z,7Z,10Z,13Z,16Z)); catalysed by 1-Acyl-sn-glycerol-3-phosphate acyltransferase (Agpat2)
4. PA(18:1(11Z)/22:5(4Z,7Z,10Z,13Z,16Z)) + Water => DG(18:1(11Z)/22:5(4Z,7Z,10Z,13Z,16Z)/0:0) + Phosphate; catalysed by Phosphatidate phosphatase (Lpin1)
5. DG(18:1(11Z)/22:5(4Z,7Z,10Z,13Z,16Z)/0:0) + γ-Linolenoyl-CoA => TG(18:1(11Z)/22:5(4Z,7Z,10Z,13Z,16Z)/18:3(6Z,9Z,12Z)) + Coenzyme A; catalysed by Diacylglycerol O-acyltransferase

Proteins
Glycerol-3-phosphate dehydrogenase [NAD(+)], cytoplasmic (Gpd1, P13707); Glycerol-3-phosphate dehydrogenase [NAD(+)], cytoplasmic (Gpd1, Q5DTS5); Glycerol-3-phosphate acyltransferase; 1-acyl-sn-glycerol-3-phosphate acyltransferase

Genes in the diagram
Gpam, Agpat1, Lpin1, Dgat1

Metabolites
cis-Vaccenoyl-CoA; Coenzyme A; DG(18:1(11Z)/22:5(4Z,7Z,10Z,13Z,16Z)/0:0); Dihydroxyacetone phosphate; Glycerol 3-phosphate; Hydrogen Ion; LysoPA(18:1(11Z)/0:0); NAD; NADH; Osbondoyl-CoA; PA(18:1(11Z)/22:5(4Z,7Z,10Z,13Z,16Z)); Phosphate; TG(18:1(11Z)/22:5(4Z,7Z,10Z,13Z,16Z)/18:3(6Z,9Z,12Z)); Water; γ-Linolenoyl-CoA

Description
A triglyceride (TG, triacylglycerol, TAG, or triacylglyceride) is an ester derived from glycerol and three fatty acids. Triglycerides are the main constituents of body fat in humans and other animals, as well as vegetable fat. They are also present in the blood to enable the bidirectional transference of adipose fat and blood glucose from the liver, and are a major component of human skin oils. (Wikipedia) De novo biosynthesis of triglycerides is also known as the phosphatidic acid pathway, and it is mainly associated with the liver and adipose tissue. All membrane-localized enzymes are coloured dark green in the image. First, dihydroxyacetone phosphate (or glycerone phosphate) from glycolysis is used by the cytosolic enzyme glycerol-3-phosphate dehydrogenase [NAD(+)] to synthesize sn-glycerol 3-phosphate. Second, the mitochondrial outer membrane enzyme glycerol-3-phosphate acyltransferase esterifies an acyl-group to the sn-1 position of sn-glycerol 3-phosphate to form 1-acyl-sn-glycerol 3-phosphate (lysophosphatidic acid or LPA). The next three steps are localized to the endoplasmic reticulum membrane. The enzyme 1-acyl-sn-glycerol-3-phosphate acyltransferase converts LPA into phosphatidic acid (1,2-diacyl-sn-glycerol 3-phosphate) by esterifying an acyl-group to the sn-2 position of the glycerol backbone. Next, magnesium-dependent phosphatidate phosphatase catalyzes the conversion of phosphatidic acid into diacylglycerol. Last, the enzyme diacylglycerol O-acyltransferase synthesizes triacylglycerol from diacylglycerol and a fatty acyl-CoA.

References
PMID 3027100, PMID 3755721, PMID 3015943, PMID 1721057, PMID 16682971, PMID 16141072, PMID 9299423, PMID 14656967, PMID 15367102, PMID 11792863, PMID 11138012, PMID 9789033

Pathway: De Novo Triacylglycerol Biosynthesis TG(18:1(11Z)/22:5(4Z,7Z,10Z,13Z,16Z)/18:3(6Z,9Z,12Z)) (SMP0135742)